A KEGG organism pathway
Organism: Halomonas sp. GFAJ-1 (Prokaryotes > Bacteria > other Gammaproteobacteria > Halomonas) (part 4 of 8)
Projected from a reference pathway through KEGG orthologs, so not all of it need apply to this organism.

[Reaction sequence 45 (genes listed for only part of it)]
(1) Acetyl-CoA <=> Malonyl-CoA. ATP + Acetyl-CoA + HCO3- <=> ADP + Orthophosphate + Malonyl-CoA (R00742, EC 6.4.1.2). Catalysed by acetyl-CoA carboxylase, biotin carboxylase subunit: BB497_11865; acetyl-CoA carboxylase carboxyl transferase subunit alpha: BB497_01050; acetyl-CoA carboxylase carboxyl transferase subunit beta: BB497_13645; acetyl-CoA carboxylase biotin carboxyl carrier protein: BB497_11870.
(2) Malonyl-CoA <=> Malonyl-[acyl-carrier protein]. Malonyl-CoA + Acyl-carrier protein <=> CoA + Malonyl-[acyl-carrier protein] (R01626, EC 2.3.1.39). Catalysed by [acyl-carrier-protein] S-malonyltransferase: BB497_10850.
(3) From the substrate of step 1: Acetyl-CoA <=> Acetyl-[acyl-carrier protein]. Reaction R01624. No gene is listed for this step.
(4) Acetyl-[acyl-carrier protein] + Malonyl-[acyl-carrier protein] <=> Acetoacetyl-[acp]. Reaction R04355 (BB497_03150, BB497_10865), as in step 1 of reaction sequence 1.
Alternative to steps 3-4: Acetyl-CoA + Malonyl-[acyl-carrier protein] <=> Acetoacetyl-[acp]. Acetyl-CoA + Malonyl-[acyl-carrier protein] <=> Acetoacetyl-[acp] + CoA + CO2 (R10707, EC 2.3.1.180). Catalysed by acetoacetyl-[acyl-carrier protein] synthase: BB497_06510.

[Reaction sequence 46]
(1) Octanoyl-[acp] <=> [Lipoyl-carrier protein E2]-N6-octanoyl-L-lysine. Octanoyl-[acp] + Lipoyl-carrier protein E2 <=> [Lipoyl-carrier protein E2]-N6-octanoyl-L-lysine + Acyl-carrier protein (R12427, EC 2.3.1.181). Catalysed by lipoyl(octanoyl) transferase: BB497_13870.
(2) [Lipoyl-carrier protein E2]-N6-octanoyl-L-lysine <=> Enzyme N6-(dihydrolipoyl)lysine. [Lipoyl-carrier protein E2]-N6-octanoyl-L-lysine + [Fe-S] cluster scaffold protein carrying a [4Fe-4S]2+ cluster + 2 S-Adenosyl-L-methionine + 2 Reduced [2Fe-2S] ferredoxin + 8 H+ <=> Enzyme N6-(dihydrolipoyl)lysine + [Fe-S] cluster scaffold protein + 2 Hydrogen sulfide + 4 Fe2+ + 2 L-Methionine + 2 5'-Deoxyadenosine + 2 Oxidized [2Fe-2S] ferredoxin (R12423, EC 2.8.1.8). Catalysed by lipoyl synthase: BB497_13865.
(3) From the substrate of step 1: Octanoyl-[acp] <=> [Glycine cleavage system H]-N6-octanoyl-L-lysine. Octanoyl-[acp] + Glycine cleavage system H <=> [Glycine cleavage system H]-N6-octanoyl-L-lysine + Acyl-carrier protein (R12428, EC 2.3.1.181). Catalysed by lipoyl(octanoyl) transferase: BB497_13870.
(4) [Glycine cleavage system H]-N6-octanoyl-L-lysine <=> Dihydrolipoylprotein. [Glycine cleavage system H]-N6-octanoyl-L-lysine + [Fe-S] cluster scaffold protein carrying a [4Fe-4S]2+ cluster + 2 S-Adenosyl-L-methionine + 2 Reduced [2Fe-2S] ferredoxin + 8 H+ <=> Dihydrolipoylprotein + [Fe-S] cluster scaffold protein + 2 Hydrogen sulfide + 4 Fe2+ + 2 L-Methionine + 2 5'-Deoxyadenosine + 2 Oxidized [2Fe-2S] ferredoxin (R12424, EC 2.8.1.8). Catalysed by lipoyl synthase: BB497_13865.

[Reaction sequence 47]
(1) GMP <=> Guanosine. GMP + H2O <=> Guanosine + Orthophosphate (R01227, EC 3.1.3.5, 3.1.3.-). Catalysed by 5'/3'-nucleotidase: BB497_16320; GMP/IMP 5'-nucleotidase: BB497_15125.
(2) Guanosine <=> Guanine. Guanosine + Orthophosphate <=> Guanine + alpha-D-Ribose 1-phosphate (R02147, EC 2.4.2.1). Catalysed by purine-nucleoside phosphorylase: BB497_07675; purine-nucleoside/S-methyl-5'-thioadenosine phosphorylase / adenosine deaminase: BB497_02075.
(3) Guanine <=> Xanthine. Guanine + H2O <=> Xanthine + Ammonia (R01676, EC 3.5.4.3). Catalysed by guanine deaminase: BB497_01820.
(4) Xanthine <=> Urate. Reaction R02103 (BB497_01805, BB497_01810), as in step 7 of reaction sequence 26.

[Reaction sequence 48]
(1) Ectoine <=> N(alpha)-Acetyl-L-2,4-diaminobutyrate. Ectoine + H2O <=> N(alpha)-Acetyl-L-2,4-diaminobutyrate (R09800, EC 3.5.4.44). Catalysed by ectoine hydrolase: BB497_00065.
(2) N(alpha)-Acetyl-L-2,4-diaminobutyrate <=> L-2,4-Diaminobutanoate. N(alpha)-Acetyl-L-2,4-diaminobutyrate + H2O <=> L-2,4-Diaminobutanoate + Acetate (R09801, EC 3.5.1.125). Catalysed by N2-acetyl-L-2,4-diaminobutanoate deacetylase: BB497_00060.
(3) L-2,4-Diaminobutanoate <=> L-Aspartate 4-semialdehyde. Reaction R06977 (BB497_12485, BB497_00045), as in step 3 of reaction sequence 29.
(4) L-Aspartate 4-semialdehyde <=> L-Aspartate. L-Aspartate 4-semialdehyde + NAD+ + H2O <=> L-Aspartate + NADH + H+ (R09805, EC 1.2.1.-). Catalysed by aspartate-semialdehyde dehydrogenase: BB497_00050.

[Reaction sequence 49]
(1) 5-(2-Hydroxyethyl)-4-methylthiazole <=> 4-Methyl-5-(2-phosphooxyethyl)thiazole. ATP + 5-(2-Hydroxyethyl)-4-methylthiazole <=> ADP + 4-Methyl-5-(2-phosphooxyethyl)thiazole (R04448, EC 2.7.1.50). Catalysed by hydroxyethylthiazole kinase: BB497_02770.
(2) New starting compound: 4-Amino-5-hydroxymethyl-2-methylpyrimidine <=> 4-Amino-2-methyl-5-(phosphooxymethyl)pyrimidine. ATP + 4-Amino-5-hydroxymethyl-2-methylpyrimidine <=> ADP + 4-Amino-2-methyl-5-(phosphooxymethyl)pyrimidine (R03471, EC 2.7.1.49). Catalysed by hydroxymethylpyrimidine/phosphomethylpyrimidine kinase: BB497_03940, BB497_04505.
(3) 4-Amino-2-methyl-5-(phosphooxymethyl)pyrimidine <=> 4-Amino-5-hydroxymethyl-2-methylpyrimidine diphosphate. ATP + 4-Amino-2-methyl-5-(phosphooxymethyl)pyrimidine <=> ADP + 4-Amino-5-hydroxymethyl-2-methylpyrimidine diphosphate (R04509, EC 2.7.4.7). Catalysed by hydroxymethylpyrimidine/phosphomethylpyrimidine kinase: BB497_03940, BB497_04505.
(4) 4-Amino-5-hydroxymethyl-2-methylpyrimidine diphosphate + 4-Methyl-5-(2-phosphooxyethyl)thiazole <=> Thiamin monophosphate. 4-Amino-5-hydroxymethyl-2-methylpyrimidine diphosphate + 4-Methyl-5-(2-phosphooxyethyl)thiazole <=> Diphosphate + Thiamin monophosphate (R03223, EC 2.5.1.3). Catalysed by thiamine-phosphate pyrophosphorylase: BB497_02775.

[Reaction sequence 50]
(1) 1,6-Anhydro-N-acetyl-beta-muramate <=> N-Acetylmuramic acid 6-phosphate. ATP + 1,6-Anhydro-N-acetyl-beta-muramate + H2O <=> ADP + N-Acetylmuramic acid 6-phosphate (R12755, EC 2.7.1.170). Catalysed by anhydro-N-acetylmuramic acid kinase: BB497_06225.
(2) N-Acetylmuramic acid 6-phosphate <=> N-Acetylmuramate. N-Acetylmuramic acid 6-phosphate + H2O <=> N-Acetylmuramate + Orthophosphate (R11785, EC 3.1.3.105). Catalysed by N-acetyl-D-muramate 6-phosphate phosphatase: BB497_12430.
(3) N-Acetylmuramate <=> N-Acetylmuramic acid alpha-1-phosphate. N-Acetylmuramate + ATP <=> N-Acetylmuramic acid alpha-1-phosphate + ADP (R11024, EC 2.7.1.221). Catalysed by N-acetylmuramate 1-kinase: BB497_16270.
(4) N-Acetylmuramic acid alpha-1-phosphate <=> UDP-N-acetylmuramate. N-Acetylmuramic acid alpha-1-phosphate + UTP <=> UDP-N-acetylmuramate + Diphosphate (R11025, EC 2.7.7.99). Catalysed by N-acetyl-alpha-D-muramate 1-phosphate uridylyltransferase: BB497_16275.

[Reaction sequence 51]
(1) 3-Phospho-D-glycerate <=> 3-Phosphonooxypyruvate. 3-Phospho-D-glycerate + NAD+ <=> 3-Phosphonooxypyruvate + NADH + H+ (R01513, EC 1.1.1.95). Catalysed by D-3-phosphoglycerate dehydrogenase / 2-oxoglutarate reductase: BB497_04795.
(2) 3-Phosphonooxypyruvate <=> O-Phospho-L-serine. O-Phospho-L-serine + 2-Oxoglutarate <=> 3-Phosphonooxypyruvate + L-Glutamate (R04173, EC 2.6.1.52). Catalysed by phosphoserine aminotransferase: BB497_12040.
(3) O-Phospho-L-serine <=> L-Serine. O-Phospho-L-serine + H2O <=> L-Serine + Orthophosphate (R00582, EC 3.1.3.3). Catalysed by phosphoserine phosphatase: BB497_10225.

[Reaction sequence 52]
(1) L-Glutamate <=> L-Glutamyl 5-phosphate. ATP + L-Glutamate <=> ADP + L-Glutamyl 5-phosphate (R00239, EC 2.7.2.11). Catalysed by glutamate 5-kinase: BB497_02520.
(2) L-Glutamyl 5-phosphate <=> L-Glutamate 5-semialdehyde. L-Glutamate 5-semialdehyde + Orthophosphate + NADP+ <=> L-Glutamyl 5-phosphate + NADPH + H+ (R03313, EC 1.2.1.41). Catalysed by glutamate-5-semialdehyde dehydrogenase: BB497_13920.
(3) L-Glutamate 5-semialdehyde <=> (S)-1-Pyrroline-5-carboxylate. L-Glutamate 5-semialdehyde <=> (S)-1-Pyrroline-5-carboxylate + H2O (R03314). Non-enzymatic.
(4) (S)-1-Pyrroline-5-carboxylate <=> L-Proline. L-Proline + NADP+ <=> (S)-1-Pyrroline-5-carboxylate + NADPH + H+ (R01251, EC 1.5.1.2). Catalysed by pyrroline-5-carboxylate reductase: BB497_06205.

[Reaction sequence 53]
(1) alpha-D-Glucose <=> alpha-D-Glucose 6-phosphate. Reaction R01786 (BB497_14245), as in step 1 of reaction sequence 7.
(2) alpha-D-Glucose 6-phosphate <=> D-Glucose 1-phosphate. D-Glucose 1-phosphate <=> alpha-D-Glucose 6-phosphate (R00959, EC 5.4.2.2). Catalysed by phosphoglucomutase: BB497_09650; phosphomannomutase / phosphoglucomutase: BB497_01225.
(3) D-Glucose 1-phosphate <=> UDP-glucose. UTP + D-Glucose 1-phosphate <=> Diphosphate + UDP-glucose (R00289, EC 2.7.7.9). Catalysed by UTP--glucose-1-phosphate uridylyltransferase: BB497_09665.

[Reaction sequence 54]
(1) Choline <=> Betaine aldehyde. Choline + Acceptor <=> Betaine aldehyde + Reduced acceptor (R01025, EC 1.1.99.1). Catalysed by choline dehydrogenase: BB497_11475.
(2) Betaine aldehyde <=> Betaine. Betaine aldehyde + NAD+ + H2O <=> Betaine + NADH + 2 H+ (R02565, EC 1.2.1.8). Catalysed by betaine-aldehyde dehydrogenase: BB497_06100, BB497_11480. Alternatively: Betaine aldehyde + NADP+ + H2O <=> Betaine + NADPH + 2 H+ (R02566, EC 1.2.1.8). Catalysed by betaine-aldehyde dehydrogenase: BB497_06100, BB497_11480.

[Reaction sequence 55]
(1) Nitrate <=> Nitrite. Nitrite + Acceptor + H2O <=> Nitrate + Reduced acceptor (R00798, EC 1.7.99.-). Catalysed by assimilatory nitrate reductase catalytic subunit: BB497_07475; nitrate reductase (cytochrome): BB497_04360; nitrate reductase (cytochrome), electron transfer subunit: BB497_04365. Alternatively: 2 Ferrocytochrome + Nitrate <=> 2 Ferricytochrome + Nitrite + H2O (R03071, EC 1.9.6.1). Catalysed by nitrate reductase (cytochrome): BB497_04360.
(2) Nitrite <=> Ammonia. Ammonia + 3 NAD+ + 2 H2O <=> Nitrite + 3 NADH + 3 H+ (R00787, EC 1.7.1.15, 1.7.1.4). Catalysed by nitrite reductase (NADH) large subunit: BB497_07465; nitrite reductase (NADH) small subunit: BB497_07460; nitrite reductase [NAD(P)H] large subunit: BB497_07470.

[Reaction sequence 56]
(1) Phosphatidylethanolamine <=> Phosphatidyl-N-methylethanolamine. S-Adenosyl-L-methionine + Phosphatidylethanolamine <=> S-Adenosyl-L-homocysteine + Phosphatidyl-N-methylethanolamine (R02056, EC 2.1.1.17). Catalysed by phosphatidylethanolamine/phosphatidyl-N-methylethanolamine N-methyltransferase: BB497_00820.
(2) Phosphatidyl-N-methylethanolamine <=> Phosphatidyl-N-dimethylethanolamine. S-Adenosyl-L-methionine + Phosphatidyl-N-methylethanolamine <=> S-Adenosyl-L-homocysteine + Phosphatidyl-N-dimethylethanolamine (R03424, EC 2.1.1.71). Catalysed by phosphatidylethanolamine/phosphatidyl-N-methylethanolamine N-methyltransferase: BB497_00820.
(3) Phosphatidyl-N-dimethylethanolamine <=> Phosphatidylcholine. S-Adenosyl-L-methionine + Phosphatidyl-N-dimethylethanolamine <=> S-Adenosyl-L-homocysteine + Phosphatidylcholine (R01320, EC 2.1.1.71). Catalysed by phosphatidylethanolamine/phosphatidyl-N-methylethanolamine N-methyltransferase: BB497_00820.

[Reaction sequence 57]
(1) Phosphatidate <=> CDP-diacylglycerol. CTP + Phosphatidate <=> Diphosphate + CDP-diacylglycerol (R01799, EC 2.7.7.41). Catalysed by phosphatidate cytidylyltransferase: BB497_01105.
(2) CDP-diacylglycerol <=> Phosphatidylserine. CDP-diacylglycerol + L-Serine <=> CMP + Phosphatidylserine (R01800, EC 2.7.8.8). Catalysed by CDP-diacylglycerol---serine O-phosphatidyltransferase: BB497_02045.
(3) Phosphatidylserine <=> Phosphatidylethanolamine. Phosphatidylserine <=> Phosphatidylethanolamine + CO2 (R02055, EC 4.1.1.65). Catalysed by phosphatidylserine decarboxylase: BB497_10265.

[Reaction sequence 58]
(1) Carbamoyl phosphate + L-Ornithine <=> L-Citrulline. Carbamoyl phosphate + L-Ornithine <=> Orthophosphate + L-Citrulline (R01398, EC 2.1.3.3). Catalysed by ornithine carbamoyltransferase: BB497_14915.
(2) L-Citrulline + L-Aspartate <=> N-(L-Arginino)succinate. ATP + L-Citrulline + L-Aspartate <=> AMP + Diphosphate + N-(L-Arginino)succinate (R01954, EC 6.3.4.5). Catalysed by argininosuccinate synthase: BB497_11900.
(3) N-(L-Arginino)succinate <=> L-Arginine + Fumarate. N-(L-Arginino)succinate <=> Fumarate + L-Arginine (R01086, EC 4.3.2.1). Catalysed by argininosuccinate lyase: BB497_04445.

[Reaction sequence 59]
(1) L-Glutamate <=> gamma-L-Glutamyl-L-cysteine. ATP + L-Glutamate + L-Cysteine <=> ADP + Orthophosphate + gamma-L-Glutamyl-L-cysteine (R00894, EC 6.3.2.2). Catalysed by glutamate---cysteine ligase: BB497_15095.
(2) gamma-L-Glutamyl-L-cysteine <=> Glutathione. ATP + gamma-L-Glutamyl-L-cysteine + Glycine <=> ADP + Orthophosphate + Glutathione (R00497, EC 6.3.2.3). Catalysed by glutathione synthase: BB497_03680.

[Reaction sequence 60]
(1) Acetyl-CoA <=> Acetyl phosphate. Acetyl-CoA + Orthophosphate <=> CoA + Acetyl phosphate (R00230, EC 2.3.1.8). Catalysed by phosphate acetyltransferase: BB497_11750; phosphate acetyltransferase: BB497_07710.
(2) Acetyl phosphate <=> Acetate. ATP + Acetate <=> ADP + Acetyl phosphate (R00315, EC 2.7.2.1). Catalysed by acetate kinase: BB497_07715, BB497_11755.

[Reaction sequence 61]
(1) L-Proline <=> (S)-1-Pyrroline-5-carboxylate. L-Proline + Quinone <=> (S)-1-Pyrroline-5-carboxylate + Hydroquinone (R01253, EC 1.5.5.2). Catalysed by RHH-type transcriptional regulator, proline utilization regulon repressor / proline dehydrogenase / delta 1-pyrroline-5-carboxylate dehydrogenase: BB497_14475, BB497_14485.
(2) (S)-1-Pyrroline-5-carboxylate <=> L-Glutamate 5-semialdehyde. L-Glutamate 5-semialdehyde <=> (S)-1-Pyrroline-5-carboxylate + H2O (R03314). Non-enzymatic.
(3) L-Glutamate 5-semialdehyde <=> L-Glutamate. L-Glutamate 5-semialdehyde + NADP+ + H2O <=> L-Glutamate + NADPH + H+ (R13148, EC 1.2.1.88). Catalysed by RHH-type transcriptional regulator, proline utilization regulon repressor / proline dehydrogenase / delta 1-pyrroline-5-carboxylate dehydrogenase: BB497_14475, BB497_14485.

[Reaction sequence 62 (genes listed for only part of it)]
(1) GTP <=> Formamidopyrimidine nucleoside triphosphate. GTP + H2O <=> Formamidopyrimidine nucleoside triphosphate (R00428, EC 3.5.4.16). Catalysed by GTP cyclohydrolase IA: BB497_11835; GTP cyclohydrolase IB: BB497_12670, BB497_16505.
(2) Formamidopyrimidine nucleoside triphosphate <=> 2,5-Diaminopyrimidine nucleoside triphosphate. Formamidopyrimidine nucleoside triphosphate + H2O <=> 2,5-Diaminopyrimidine nucleoside triphosphate + Formate (R05046, EC 3.5.4.16). Catalysed by GTP cyclohydrolase IA: BB497_11835; GTP cyclohydrolase IB: BB497_12670, BB497_16505.
(3) 2,5-Diaminopyrimidine nucleoside triphosphate <=> 2,5-Diamino-6-(5'-triphosphoryl-3',4'-trihydroxy-2'-oxopentyl)-amino-4-oxopyrimidine (R05048, EC 3.5.4.16). Catalysed by GTP cyclohydrolase IA: BB497_11835; GTP cyclohydrolase IB: BB497_12670, BB497_16505.
(4) 2,5-Diamino-6-(5'-triphosphoryl-3',4'-trihydroxy-2'-oxopentyl)-amino-4-oxopyrimidine <=> 7,8-Dihydroneopterin 3'-triphosphate. 7,8-Dihydroneopterin 3'-triphosphate + H2O <=> 2,5-Diamino-6-(5'-triphosphoryl-3',4'-trihydroxy-2'-oxopentyl)-amino-4-oxopyrimidine (R04639, EC 3.5.4.16). Catalysed by GTP cyclohydrolase IA: BB497_11835; GTP cyclohydrolase IB: BB497_12670, BB497_16505.
(5) 7,8-Dihydroneopterin 3'-triphosphate <=> Dihydroneopterin phosphate. Reaction R04638. No gene is listed for this step.
(6) Dihydroneopterin phosphate <=> 7,8-Dihydroneopterin. Reaction R04621. No gene is listed for this step.
(7) 7,8-Dihydroneopterin <=> 6-(Hydroxymethyl)-7,8-dihydropterin. 7,8-Dihydroneopterin <=> Glycolaldehyde + 6-(Hydroxymethyl)-7,8-dihydropterin (R03504, EC 4.1.2.25). Catalysed by 7,8-dihydroneopterin aldolase/epimerase/oxygenase: BB497_16225.
(8) 6-(Hydroxymethyl)-7,8-dihydropterin <=> 6-Hydroxymethyl-7,8-dihydropterin diphosphate. ATP + 6-(Hydroxymethyl)-7,8-dihydropterin <=> AMP + 6-Hydroxymethyl-7,8-dihydropterin diphosphate (R03503, EC 2.7.6.3). Catalysed by 2-amino-4-hydroxy-6-hydroxymethyldihydropteridine diphosphokinase: BB497_04835, BB497_06145, BB497_16230.
(9) From the product of step 7: 6-(Hydroxymethyl)-7,8-dihydropterin <=> Dihydropteroate. 6-(Hydroxymethyl)-7,8-dihydropterin + 4-Aminobenzoate <=> Dihydropteroate + H2O (R03066, EC 2.5.1.15). Catalysed by dihydropteroate synthase: BB497_02285.
(10) From the product of step 8: 6-Hydroxymethyl-7,8-dihydropterin diphosphate <=> Dihydropteroate. 6-Hydroxymethyl-7,8-dihydropterin diphosphate + 4-Aminobenzoate <=> Diphosphate + Dihydropteroate (R03067, EC 2.5.1.15). Catalysed by dihydropteroate synthase: BB497_02285.
(11) Dihydropteroate <=> Dihydrofolate. ATP + Dihydropteroate + L-Glutamate <=> ADP + Orthophosphate + Dihydrofolate (R02237, EC 6.3.2.12, 6.3.2.17). Catalysed by dihydrofolate synthase / folylpolyglutamate synthase: BB497_13640.
(12) Dihydrofolate <=> Tetrahydrofolate. Tetrahydrofolate + NAD+ <=> Dihydrofolate + NADH + H+ (R00936, EC 1.5.1.3). Catalysed by dihydrofolate reductase: BB497_09425. Alternatively: Tetrahydrofolate + NADP+ <=> Dihydrofolate + NADPH + H+ (R00939, EC 1.5.1.3). Catalysed by dihydrofolate reductase: BB497_09425.

[Reaction sequence 63 (genes listed for only part of it)]
(1) CO2 + D-Ribulose 1,5-bisphosphate <=> 3-Phospho-D-glycerate. Reaction R00024. No gene is listed for this step.
(2) 3-Phospho-D-glycerate <=> 3-Phospho-D-glyceroyl phosphate. Reaction R01512 (BB497_03600), as in step 7 of reaction sequence 7.
(3) 3-Phospho-D-glyceroyl phosphate <=> D-Glyceraldehyde 3-phosphate. Reaction R01061 (BB497_13815, BB497_14340), as in step 6 of reaction sequence 7.
(4) D-Glyceraldehyde 3-phosphate <=> Glycerone phosphate. Reaction R01015 (BB497_02275), as in step 5 of reaction sequence 7.
(5) D-Glyceraldehyde 3-phosphate + Glycerone phosphate <=> D-Fructose 1,6-bisphosphate. Reaction R01068 (BB497_03605), as in step 4 of reaction sequence 7.
(6) D-Fructose 1,6-bisphosphate <=> D-Fructose 6-phosphate. Reaction R00762. No gene is listed for this step.
(7) D-Fructose 6-phosphate + D-Glyceraldehyde 3-phosphate <=> D-Erythrose 4-phosphate + D-Xylulose 5-phosphate. Reaction R01067 (BB497_03580), as in step 1 of reaction sequence 33.
(8) D-Erythrose 4-phosphate + Glycerone phosphate <=> Sedoheptulose 1,7-bisphosphate. Sedoheptulose 1,7-bisphosphate <=> Glycerone phosphate + D-Erythrose 4-phosphate (R01829, EC 4.1.2.13). Catalysed by fructose-bisphosphate aldolase, class II: BB497_03605.
(9) From the product of step 7: D-Erythrose 4-phosphate + D-Fructose 6-phosphate <=> Sedoheptulose 7-phosphate + D-Glyceraldehyde 3-phosphate. Reaction R08575 (BB497_14825), as in step 2 of reaction sequence 33.
(10) From the product of step 8: Sedoheptulose 1,7-bisphosphate <=> Sedoheptulose 7-phosphate. Reaction R01845. No gene is listed for this step.
(11) Sedoheptulose 7-phosphate + D-Glyceraldehyde 3-phosphate <=> D-Ribose 5-phosphate + D-Xylulose 5-phosphate. Reaction R01641 (BB497_03580), as in step 3 of reaction sequence 33.
(12) D-Ribose 5-phosphate <=> D-Ribulose 5-phosphate. Reaction R01056 (BB497_03760), as in step 5 of reaction sequence 33.
(13) From the product of step 11: D-Xylulose 5-phosphate <=> D-Ribulose 5-phosphate. Reaction R01529 (BB497_09305), as in step 4 of reaction sequence 33.
(14) D-Ribulose 5-phosphate <=> D-Ribulose 1,5-bisphosphate. ATP + D-Ribulose 5-phosphate <=> ADP + D-Ribulose 1,5-bisphosphate (R01523, EC 2.7.1.19). Catalysed by phosphoribulokinase: BB497_15380.

[Reaction sequence 64 (genes listed for only part of it)]
(1) beta-D-Glucose 6-phosphate <=> D-Glucono-1,5-lactone 6-phosphate. Reaction R02736 (BB497_14270), as in step 1 of reaction sequence 42. Alternatively: beta-D-Glucose 6-phosphate + NAD+ <=> D-Glucono-1,5-lactone 6-phosphate + NADH + H+ (R10907, EC 1.1.1.363). Catalysed by glucose-6-phosphate 1-dehydrogenase: BB497_14270.
(2) D-Glucono-1,5-lactone 6-phosphate <=> 6-Phospho-D-gluconate. Reaction R02035 (BB497_14265), as in step 2 of reaction sequence 42.
(3) 6-Phospho-D-gluconate <=> D-Ribulose 5-phosphate. Reaction R01528 or R10221. No gene is listed for this step.
(4) D-Ribulose 5-phosphate <=> D-Xylulose 5-phosphate. Reaction R01529 (BB497_09305), as in step 4 of reaction sequence 33.
(5) From the product of step 3: D-Ribulose 5-phosphate <=> D-Ribose 5-phosphate. Reaction R01056 (BB497_03760), as in step 5 of reaction sequence 33.
(6) D-Ribose 5-phosphate + D-Xylulose 5-phosphate <=> Sedoheptulose 7-phosphate + D-Glyceraldehyde 3-phosphate. Reaction R01641 (BB497_03580), as in step 3 of reaction sequence 33.
(7) Sedoheptulose 7-phosphate + D-Glyceraldehyde 3-phosphate <=> D-Erythrose 4-phosphate + D-Fructose 6-phosphate. Reaction R08575 (BB497_14825), as in step 2 of reaction sequence 33.
(8) D-Erythrose 4-phosphate + D-Xylulose 5-phosphate <=> D-Fructose 6-phosphate + D-Glyceraldehyde 3-phosphate. Reaction R01067 (BB497_03580), as in step 1 of reaction sequence 33.
(9) D-Fructose 6-phosphate <=> alpha-D-Glucose 6-phosphate. Reaction R13199 (BB497_10205, BB497_14375), as in step 2 of reaction sequence 7.
(10) alpha-D-Glucose 6-phosphate <=> beta-D-Glucose 6-phosphate (R02739, EC 5.1.3.15, 5.3.1.9). Catalysed by glucose-6-phosphate 1-epimerase: BB497_08565; glucose-6-phosphate isomerase: BB497_10205, BB497_14375.

[Reaction sequence 65 (genes listed for only part of it)]
(1) UDP-N-acetyl-alpha-D-glucosamine <=> UDP-3-O-(3-hydroxytetradecanoyl)-N-acetylglucosamine. (3R)-3-Hydroxytetradecanoyl-[acyl-carrier protein] + UDP-N-acetyl-alpha-D-glucosamine <=> Acyl-carrier protein + UDP-3-O-(3-hydroxytetradecanoyl)-N-acetylglucosamine (R04567, EC 2.3.1.129). Catalysed by UDP-N-acetylglucosamine acyltransferase: BB497_01070.
(2) UDP-3-O-(3-hydroxytetradecanoyl)-N-acetylglucosamine <=> UDP-3-O-(3-hydroxytetradecanoyl)-D-glucosamine. UDP-3-O-(3-hydroxytetradecanoyl)-N-acetylglucosamine + H2O <=> UDP-3-O-(3-hydroxytetradecanoyl)-D-glucosamine + Acetate (R04587, EC 3.5.1.108). Catalysed by UDP-3-O-[3-hydroxymyristoyl] N-acetylglucosamine deacetylase: BB497_10715.
(3) UDP-3-O-(3-hydroxytetradecanoyl)-D-glucosamine <=> UDP-2,3-bis(3-hydroxytetradecanoyl)glucosamine. UDP-3-O-(3-hydroxytetradecanoyl)-D-glucosamine + (3R)-3-Hydroxytetradecanoyl-[acyl-carrier protein] <=> UDP-2,3-bis(3-hydroxytetradecanoyl)glucosamine + Acyl-carrier protein (R04550, EC 2.3.1.191). Catalysed by UDP-3-O-[3-hydroxymyristoyl] glucosamine N-acyltransferase: BB497_01080.
(4) UDP-2,3-bis(3-hydroxytetradecanoyl)glucosamine <=> Lipid X. UDP-2,3-bis(3-hydroxytetradecanoyl)glucosamine + H2O <=> UMP + Lipid X (R04549, EC 3.6.1.54). Catalysed by UDP-2,3-diacylglucosamine hydrolase: BB497_13075.
(5) UDP-2,3-bis(3-hydroxytetradecanoyl)glucosamine + Lipid X <=> Lipid A disaccharide. UDP-2,3-bis(3-hydroxytetradecanoyl)glucosamine + Lipid X <=> UDP + Lipid A disaccharide (R04606, EC 2.4.1.182). Catalysed by lipid-A-disaccharide synthase: BB497_01065.
(6) Lipid A disaccharide <=> 2,3,2'3'-Tetrakis(3-hydroxytetradecanoyl)-D-glucosaminyl-1,6-beta-D-glucosamine 1,4'-bisphosphate. ATP + Lipid A disaccharide <=> ADP + 2,3,2'3'-Tetrakis(3-hydroxytetradecanoyl)-D-glucosaminyl-1,6-beta-D-glucosamine 1,4'-bisphosphate (R04657, EC 2.7.1.130). Catalysed by tetraacyldisaccharide 4'-kinase: BB497_10785.
(7) 2,3,2'3'-Tetrakis(3-hydroxytetradecanoyl)-D-glucosaminyl-1,6-beta-D-glucosamine 1,4'-bisphosphate <=> 3-Deoxy-D-manno-octulosonyl-lipid IV(A). 2,3,2'3'-Tetrakis(3-hydroxytetradecanoyl)-D-glucosaminyl-1,6-beta-D-glucosamine 1,4'-bisphosphate + CMP-3-deoxy-D-manno-octulosonate <=> 3-Deoxy-D-manno-octulosonyl-lipid IV(A) + CMP (R04658, EC 2.4.99.12). Catalysed by 3-deoxy-D-manno-octulosonic-acid transferase: BB497_03765.
(8) 3-Deoxy-D-manno-octulosonyl-lipid IV(A) <=> KDO2-lipid IVA. 3-Deoxy-D-manno-octulosonyl-lipid IV(A) + CMP-3-deoxy-D-manno-octulosonate <=> KDO2-lipid IVA + CMP (R05074, EC 2.4.99.13). Catalysed by 3-deoxy-D-manno-octulosonic-acid transferase: BB497_03765.
(9) KDO2-lipid IVA <=> Lauroyl-KDO2-lipid IV(A). Dodecanoyl-[acyl-carrier protein] + KDO2-lipid IVA <=> Lauroyl-KDO2-lipid IV(A) + Acyl-carrier protein (R05146, EC 2.3.1.241). Catalysed by Kdo2-lipid IVA lauroyltransferase/acyltransferase: BB497_08175, BB497_16290.
(10) Lauroyl-KDO2-lipid IV(A) <=> KDO2-lipid A. Reaction R05075. No gene is listed for this step.

[Reaction sequence 66 (genes listed for only part of it)]
(1) L-Aspartate <=> 4-Phospho-L-aspartate. Reaction R00480 (BB497_00270), as in step 1 of reaction sequence 8.
(2) 4-Phospho-L-aspartate <=> L-Aspartate 4-semialdehyde. Reaction R02291 (BB497_13675), as in step 2 of reaction sequence 8.
(3) L-Aspartate 4-semialdehyde <=> L-Homoserine. Reaction R01773 (BB497_01335), as in step 3 of reaction sequence 24. Alternatively: Reaction R01775 (BB497_01335), as in step 3 of reaction sequence 24.
(4) L-Homoserine <=> O-Succinyl-L-homoserine. Succinyl-CoA + L-Homoserine <=> CoA + O-Succinyl-L-homoserine (R01777, EC 2.3.1.46). Catalysed by homoserine O-acetyltransferase/O-succinyltransferase: BB497_06195.
(5) O-Succinyl-L-homoserine <=> L-Cystathionine. Reaction R03260. No gene is listed for this step.
(6) From the product of step 3: L-Homoserine <=> O-Phospho-L-homoserine. Reaction R01771 (BB497_06380), as in step 4 of reaction sequence 24.
(7) O-Phospho-L-homoserine <=> L-Cystathionine. Reaction R13363. No gene is listed for this step.
(8) L-Cystathionine <=> L-Homocysteine. L-Cystathionine + H2O <=> L-Homocysteine + Ammonia + Pyruvate (R01286, EC 4.4.1.13). Catalysed by cysteine-S-conjugate beta-lyase: BB497_01945.
(9) L-Homocysteine <=> L-Methionine. 5-Methyltetrahydrofolate + L-Homocysteine <=> Tetrahydrofolate + L-Methionine (R00946, EC 2.1.1.13). Catalysed by 5-methyltetrahydrofolate--homocysteine methyltransferase: BB497_12550. Alternatively: 5-Methyltetrahydropteroyltri-L-glutamate + L-Homocysteine <=> Tetrahydropteroyltri-L-glutamate + L-Methionine (R04405, EC 2.1.1.14). Catalysed by 5-methyltetrahydropteroyltriglutamate--homocysteine methyltransferase: BB497_06585, BB497_08105.

[Reaction sequence 67 (genes listed for only part of it)]
(1) Acetyl-CoA <=> Pyruvate. Reaction R01196 or R10866. No gene is listed for this step.
(2) Pyruvate <=> Phosphoenolpyruvate. ATP + Pyruvate + H2O <=> AMP + Phosphoenolpyruvate + Orthophosphate (R00199, EC 2.7.9.2). Catalysed by pyruvate, water dikinase: BB497_13405.
(3) Phosphoenolpyruvate <=> Oxaloacetate. Orthophosphate + Oxaloacetate <=> H2O + Phosphoenolpyruvate + CO2 (R00345, EC 4.1.1.31). Catalysed by phosphoenolpyruvate carboxylase: BB497_11110.
(4) Oxaloacetate <=> (S)-Malate. Reaction R00342 (BB497_09380), as in step 10 of reaction sequence 3.
(5) (S)-Malate <=> Fumarate. Reaction R01082 (BB497_12330, aspA), as in step 9 of reaction sequence 3.
(6) Fumarate <=> Succinate. Reaction R02164 (BB497_08465, BB497_08470, BB497_08455, BB497_08460, BB497_05795, BB497_05800, BB497_05805, BB497_05810), as in step 8 of reaction sequence 3.
(7) Succinate <=> Succinyl-CoA. Reaction R00405 (BB497_08495, BB497_08490), as in step 7 of reaction sequence 3.
(8) Succinyl-CoA <=> 2-Oxoglutarate. Reaction R01197. No gene is listed for this step.
(9) 2-Oxoglutarate <=> Isocitrate. Reaction R00267 (BB497_08675), as in step 3 of reaction sequence 3.
(10) Isocitrate <=> cis-Aconitate. Reaction R01900 (BB497_13385, BB497_02125), as in step 2 of reaction sequence 3.
(11) cis-Aconitate <=> Citrate. Reaction R01325 (BB497_13385, BB497_02125), as in step 2 of reaction sequence 3.
(12) Citrate <=> (3S)-Citryl-CoA. Reaction R01322. No gene is listed for this step.
(13) (3S)-Citryl-CoA <=> Oxaloacetate + Acetyl-CoA. Reaction R00354. No gene is listed for this step.

[Reaction sequence 68]
(1) Phenylacetic acid <=> Phenylacetyl-CoA. ATP + Phenylacetic acid + CoA <=> AMP + Diphosphate + Phenylacetyl-CoA (R02539, EC 6.2.1.30). Catalysed by phenylacetate-CoA ligase: BB497_05300.
(2) Phenylacetyl-CoA <=> 2-(1,2-Epoxy-1,2-dihydrophenyl)acetyl-CoA. Phenylacetyl-CoA + Oxygen + NADPH + H+ <=> 2-(1,2-Epoxy-1,2-dihydrophenyl)acetyl-CoA + H2O + NADP+ (R09838, EC 1.14.13.149). Catalysed by ring-1,2-phenylacetyl-CoA epoxidase subunit PaaA: BB497_05295; ring-1,2-phenylacetyl-CoA epoxidase subunit PaaB: BB497_05290; ring-1,2-phenylacetyl-CoA epoxidase subunit PaaC: BB497_05285; ring-1,2-phenylacetyl-CoA epoxidase subunit PaaD: BB497_05280; ring-1,2-phenylacetyl-CoA epoxidase subunit PaaE: BB497_05275.
(3) 2-(1,2-Epoxy-1,2-dihydrophenyl)acetyl-CoA <=> 2-Oxepin-2(3H)-ylideneacetyl-CoA (R09837, EC 5.3.3.18). Catalysed by 2-(1,2-epoxy-1,2-dihydrophenyl)acetyl-CoA isomerase: BB497_05320, BB497_12945.
(4) 2-Oxepin-2(3H)-ylideneacetyl-CoA <=> 3-Oxo-5,6-dehydrosuberyl-CoA semialdehyde. 2-Oxepin-2(3H)-ylideneacetyl-CoA + H2O <=> 3-Oxo-5,6-dehydrosuberyl-CoA semialdehyde (R09836, EC 3.3.2.12). Catalysed by oxepin-CoA hydrolase / 3-oxo-5,6-dehydrosuberyl-CoA semialdehyde dehydrogenase: BB497_05270.

The pathway described above: Metabolic pathways - Halomonas sp. GFAJ-1
KEGG pathway hag01100
